One subsystem of AGORA2 Lactobacillus paracasei 32G, a genome-scale metabolic model of Lactobacillus paracasei 32G, version 2.01: 11 reactions and 14 genes.
Reactions are grouped by the subsystem they have in other AGORA2 strains.

- N6-(1,2-Dicarboxyethyl)-AMP <=> AMP + Fumarate in the cytoplasm. adenylsuccinate lyase (EC 4.3.2.2), encoded by LCA32G_RS05820 or WP_003566506.1 or LCA32G_RS05820 or WP_003566506.1. Rhea 16856; KEGG R01083; MetaNetX MNXR95493.
- (S)-2-[5-Amino-1-(5-phospho-D-ribosyl)imidazole-4-carboxamido]succinate <=> 5-Amino-1-(5-Phospho-D-ribosyl)imidazole-4-carboxamide + Fumarate in the cytoplasm. adenylosuccinate lyase (EC 4.3.2.2), encoded by LCA32G_RS05820 or WP_003566506.1 or WP_003566506.1 or LCA32G_RS05820. MetaNetX MNXR95494.
- 10-Formyltetrahydrofolate + 5-Amino-1-(5-Phospho-D-ribosyl)imidazole-4-carboxamide <=> 5-Formamido-1-(5-phospho-D-ribosyl)imidazole-4-carboxamide + 5,6,7,8-Tetrahydrofolate in the cytoplasm. Phosphoribosylaminoimidazolecarboxamide Formyltransferase (EC 2.1.2.3), encoded by 1051652.3.2341_12.peg. Rhea 22195; KEGG R04560; MetaNetX MNXR95639.
- H2O + IMP <=> 5-Formamido-1-(5-phospho-D-ribosyl)imidazole-4-carboxamide in the cytoplasm. IMP Cyclohydrolase (EC 2.1.2.3, 3.5.4.10), encoded by 1051652.3.2341_12.peg. Rhea 18448; KEGG R01127; MetaNetX MNXR100783.
- L-glutamine + H2O + 5-Phospho-alpha-D-ribose 1-diphosphate => L-glutamate + Diphosphate + 5-Phospho-beta-D-ribosylamine in the cytoplasm. Glutamine Phosphoribosyldiphosphate Amidotransferase (EC 2.4.2.14), encoded by 1051652.3.2338.peg. Rhea 14908; KEGG R01072; MetaNetX MNXR100287.
- ATP + Glycine + 5-Phospho-beta-D-ribosylamine => ADP + N1-(5-Phospho-D-ribosyl)glycinamide + H+ + phosphate in the cytoplasm. phosphoribosylglycinamide synthetase (EC 6.3.4.13), encoded by 1051652.3.2342.peg. MetaNetX MNXR69784.
- 10-Formyltetrahydrofolate + N1-(5-Phospho-D-ribosyl)glycinamide => N2-Formyl-N1-(5-phospho-D-ribosyl)glycinamide + H+ + 5,6,7,8-Tetrahydrofolate in the cytoplasm. phosphoribosylglycinamide formyltransferase, irreversible (EC 2.1.2.2), encoded by 1051652.3.2340_3.peg. MetaNetX MNXR2551.
- ATP + N2-Formyl-N1-(5-phospho-D-ribosyl)glycinamide + L-glutamine + H2O => ADP + 2-(Formamido)-N1-(5-phospho-D-ribosyl)acetamidine + L-glutamate + H+ + phosphate in the cytoplasm. Phosphoribosylformylglycinamidine Synthase (EC 6.3.5.3), encoded by 1051652.3.2335_7.peg or 1051652.3.2336_6.peg or 1051652.3.2337_5.peg. MetaNetX MNXR103165.
- ATP + 2-(Formamido)-N1-(5-phospho-D-ribosyl)acetamidine => ADP + 5-amino-1-(5-phospho-D-ribosyl)imidazole + 2 H+ + phosphate in the cytoplasm. phosphoribosylaminoimidazole synthase (EC 6.3.3.1), encoded by 1051652.3.2339_8.peg. MetaNetX MNXR103157.
- 5-amino-1-(5-phospho-D-ribosyl)imidazole + ATP + Bicarbonate => 5-amino-1-(5-phospho-D-ribosyl)imidazole-4-carboxylate + ADP + H+ + phosphate in the cytoplasm. Phosphoribosylaminoimidazole carboxylase (EC 4.1.1.21), encoded by 1051652.3.1234_15.peg or 1051652.3.2332_9.peg. MetaNetX MNXR79878.
- 5-amino-1-(5-phospho-D-ribosyl)imidazole-4-carboxylate + L-aspartate + ATP => (S)-2-[5-Amino-1-(5-phospho-D-ribosyl)imidazole-4-carboxamido]succinate + ADP + H+ + phosphate in the cytoplasm. phosphoribosylaminoimidazolesuccinocarboxamide synthase (EC 6.3.2.6), encoded by 1051652.3.2333_10.peg or 1051652.3.2334_10.peg. MetaNetX MNXR103158.

Genes: LCA32G_RS05820, WP_003566506.1, 1051652.3.2341_12.peg, 1051652.3.1234_15.peg, 1051652.3.2332_9.peg, 1051652.3.2340_3.peg, 1051652.3.2338.peg, 1051652.3.2342.peg, 1051652.3.2339_8.peg, 1051652.3.2333_10.peg, 1051652.3.2334_10.peg, 1051652.3.2335_7.peg, 1051652.3.2336_6.peg, 1051652.3.2337_5.peg

Subsystem: Purine synthesis